Pathway: Metabolic pathways - Paenibacillus mucilaginosus K02 (part 7 of 9)
KEGG pathway pmw01100
Organism: Paenibacillus mucilaginosus K02 (Prokaryotes > Bacteria > Bacilli > Paenibacillus)
Genes are placed on KEGG's reference pathway by orthology. The organism may not use every step.

Further reactions
* 3',5'-Cyclic AMP <=> AMP. 3',5'-Cyclic AMP + H2O <=> AMP (R00191, EC 3.1.4.17, 3.1.4.53). Catalysed by 3',5'-cyclic-AMP phosphodiesterase: B2K_03285, B2K_04880, B2K_06800, B2K_30330, B2K_38400; 3',5'-cyclic-nucleotide phosphodiesterase: B2K_13640.
* dATP <=> dADP. dATP + Pyruvate <=> dADP + Phosphoenolpyruvate (R01138, EC 2.7.1.40). Catalysed by pyruvate kinase: B2K_02145, B2K_08125.
* dADP <=> dAMP. ATP + dAMP <=> ADP + dADP (R01547, EC 2.7.4.3). Catalysed by adenylate kinase: B2K_35555.
* dAMP <=> Deoxyadenosine. dAMP + H2O <=> Deoxyadenosine + Orthophosphate (R02088, EC 3.1.3.5, 3.1.3.89). Catalysed by 5'-nucleotidase: B2K_07505; 2',3'-cyclic-nucleotide 2'-phosphodiesterase / 3'-nucleotidase / 5'-nucleotidase: B2K_30200; 5'-deoxynucleotidase: B2K_08170; 5'-nucleotidase / UDP-sugar diphosphatase: B2K_34995.
* Deoxyadenosine <=> Adenine. Deoxyadenosine + Orthophosphate <=> Adenine + 2-Deoxy-D-ribose 1-phosphate (R02557, EC 2.4.2.1). Catalysed by purine-nucleoside phosphorylase: B2K_14975, B2K_14980; purine-nucleoside phosphorylase: deoD.
* Dimethyl sulfone <=> Methanesulfonic acid. Dimethyl sulfone + 2 Reduced FMN + 2 Oxygen <=> Methanesulfonic acid + Formaldehyde + 2 FMN + 2 H2O (R10203, EC 1.14.14.35). Catalysed by dimethylsulfone monooxygenase: B2K_22565.
* Methanesulfonic acid <=> Sulfite. Methanesulfonic acid + Reduced FMN + Oxygen <=> FMN + Sulfite + H2O + Formaldehyde (R10206, EC 1.14.14.34, 1.14.14.5). Catalysed by FMN reductase: B2K_17070; alkanesulfonate monooxygenase: B2K_17080, B2K_39750.
* L-Methionine <=> L-Methionine S-oxide. L-Methionine + Thioredoxin disulfide + H2O <=> L-Methionine S-oxide + Thioredoxin (R02025, EC 1.8.4.14). Catalysed by L-methionine (R)-S-oxide reductase: B2K_17975.
* Cob(I)yrinate a,c diamide <=> Adenosyl cobyrinate a,c diamide. Cob(I)yrinate a,c diamide + ATP <=> Adenosyl cobyrinate a,c diamide + Triphosphate (R05220, EC 2.5.1.17). Catalysed by cob(I)alamin adenosyltransferase: B2K_32390.
* 1-(5'-Phosphoribosyl)-5-amino-4-imidazolecarboxamide <=> 5-Amino-4-imidazolecarboxyamide. 1-(5'-Phosphoribosyl)-5-amino-4-imidazolecarboxamide + Diphosphate <=> 5-Amino-4-imidazolecarboxyamide + 5-Phospho-alpha-D-ribose 1-diphosphate (R04378, EC 2.4.2.7). Catalysed by adenine phosphoribosyltransferase: B2K_30565.
* Hypoxanthine <=> Adenine. Adenine + H2O <=> Hypoxanthine + Ammonia (R01244, EC 3.5.4.2). Catalysed by adenine deaminase: B2K_36665.
* Hypoxanthine <=> Deoxyinosine. Deoxyinosine + Orthophosphate <=> Hypoxanthine + 2-Deoxy-D-ribose 1-phosphate (R02748, EC 2.4.2.1). Catalysed by purine-nucleoside phosphorylase: B2K_14975, B2K_14980; purine-nucleoside phosphorylase: deoD.
* IMP <=> Hypoxanthine. IMP + Diphosphate <=> Hypoxanthine + 5-Phospho-alpha-D-ribose 1-diphosphate (R01132, EC 2.4.2.8). Catalysed by hypoxanthine phosphoribosyltransferase: B2K_35925.
* Dimethylallyl diphosphate <=> tRNA containing 6-isopentenyladenosine. Dimethylallyl diphosphate + tRNA adenine <=> Diphosphate + tRNA containing 6-isopentenyladenosine (R01122, EC 2.5.1.75). Catalysed by tRNA dimethylallyltransferase: B2K_15875.
* 3-Methyl-2-oxobutanoic acid <=> L-Valine. L-Valine + H2O + NAD+ <=> 3-Methyl-2-oxobutanoic acid + Ammonia + NADH + H+ (R01434, EC 1.4.1.9). Catalysed by leucine dehydrogenase: B2K_25965.
* 3-Methyl-2-oxobutanoic acid <=> [Dihydrolipoyllysine-residue (2-methylpropanoyl)transferase] S-(2-methylpropanoyl)dihydrolipoyllysine. 3-Methyl-2-oxobutanoic acid + Enzyme N6-(lipoyl)lysine <=> [Dihydrolipoyllysine-residue (2-methylpropanoyl)transferase] S-(2-methylpropanoyl)dihydrolipoyllysine + CO2 (R01701, EC 1.2.4.4). Catalysed by 2-oxoisovalerate dehydrogenase E1 component subunit alpha: B2K_14915; 2-oxoisovalerate dehydrogenase E1 component subunit beta: B2K_14920.
* 2-Oxobutanoate <=> Propanoyl-CoA. 2 Oxidized ferredoxin + 2-Oxobutanoate + CoA <=> 2 Reduced ferredoxin + Propanoyl-CoA + CO2 + 2 H+ (R01199, EC 1.2.7.1). Catalysed by pyruvate ferredoxin oxidoreductase alpha subunit: B2K_17920; pyruvate ferredoxin oxidoreductase gamma subunit: B2K_17915.
* 2-Oxobutanoate <=> Propanoyl-CoA. 2-Oxobutanoate + CoA <=> Propanoyl-CoA + Formate (R06987, EC 2.3.1.54). Catalysed by formate C-acetyltransferase: B2K_08770.
* 2-Oxobutanoate <=> 2-(alpha-Hydroxypropyl)thiamine diphosphate. 2-Oxobutanoate + Thiamin diphosphate <=> 2-(alpha-Hydroxypropyl)thiamine diphosphate + CO2 (R10996, EC 1.2.4.4). Catalysed by 2-oxoisovalerate dehydrogenase E1 component subunit alpha: B2K_14915; 2-oxoisovalerate dehydrogenase E1 component subunit beta: B2K_14920.
* 2-(alpha-Hydroxypropyl)thiamine diphosphate <=> Enzyme N6-(S-propyldihydrolipoyl)lysine. 2-(alpha-Hydroxypropyl)thiamine diphosphate + Enzyme N6-(lipoyl)lysine <=> Enzyme N6-(S-propyldihydrolipoyl)lysine + Thiamin diphosphate (R10997, EC 1.2.4.4). Catalysed by 2-oxoisovalerate dehydrogenase E1 component subunit alpha: B2K_14915; 2-oxoisovalerate dehydrogenase E1 component subunit beta: B2K_14920.
* (S)-3-Methyl-2-oxopentanoic acid <=> L-Isoleucine. L-Isoleucine + NAD+ + H2O <=> (S)-3-Methyl-2-oxopentanoic acid + Ammonia + NADH + H+ (R02196, EC 1.4.1.9). Catalysed by leucine dehydrogenase: B2K_25965.
* (S)-3-Methyl-2-oxopentanoic acid <=> [Dihydrolipoyllysine-residue (2-methylpropanoyl)transferase] S-(2-methylbutanoyl)dihydrolipoyllysine. (S)-3-Methyl-2-oxopentanoic acid + Enzyme N6-(lipoyl)lysine <=> [Dihydrolipoyllysine-residue (2-methylpropanoyl)transferase] S-(2-methylbutanoyl)dihydrolipoyllysine + CO2 (R04225, EC 1.2.4.4). Catalysed by 2-oxoisovalerate dehydrogenase E1 component subunit alpha: B2K_14915; 2-oxoisovalerate dehydrogenase E1 component subunit beta: B2K_14920.
* (S)-2-Methylbutanoyl-CoA <=> [Dihydrolipoyllysine-residue (2-methylpropanoyl)transferase] S-(2-methylbutanoyl)dihydrolipoyllysine. (S)-2-Methylbutanoyl-CoA + Enzyme N6-(dihydrolipoyl)lysine <=> CoA + [Dihydrolipoyllysine-residue (2-methylpropanoyl)transferase] S-(2-methylbutanoyl)dihydrolipoyllysine (R03174, EC 2.3.1.168). Catalysed by 2-oxoisovalerate dehydrogenase E2 component (dihydrolipoyl transacylase): B2K_14925.
* alpha-D-Glucose <=> D-Fructose (R00878, EC 5.3.1.5). Catalysed by xylose isomerase: B2K_33680.
* D-Fructose <=> D-Fructose 6-phosphate. ATP + D-Fructose <=> ADP + D-Fructose 6-phosphate (R00760, EC 2.7.1.4). Catalysed by fructokinase: B2K_09020.
* D-Fructose 1-phosphate <=> Glycerone phosphate. D-Fructose 1-phosphate <=> Glycerone phosphate + D-Glyceraldehyde (R02568, EC 4.1.2.13). Catalysed by fructose-bisphosphate aldolase, class II: B2K_29180, B2K_36220.
* D-Fructose 1-phosphate <=> D-Fructose 1,6-bisphosphate. ATP + D-Fructose 1-phosphate <=> ADP + D-Fructose 1,6-bisphosphate (R13203, EC 2.7.1.56). Catalysed by 1-phosphofructokinase: B2K_06640.
* D-Fructose <=> D-Fructose 1-phosphate. Protein N(pi)-phospho-L-histidine + D-Fructose <=> Protein histidine + D-Fructose 1-phosphate (R03232, EC 2.7.1.202). Catalysed by fructose PTS system EIIA component: B2K_06650; fructose PTS system EIIBC or EIIC component: B2K_06645.
* alpha-D-Glucose <=> beta-D-Glucose (R01602, EC 5.1.3.3). Catalysed by aldose 1-epimerase: B2K_05285, B2K_14075, B2K_20095.
* beta-D-Glucose <=> beta-D-Glucose 6-phosphate. ATP + beta-D-Glucose <=> ADP + beta-D-Glucose 6-phosphate (R01600, EC 2.7.1.2). Catalysed by glucokinase: B2K_00960, B2K_09240, B2K_29685.
* alpha-D-Glucose <=> Dextrin. Dextrin + H2O <=> D-Glucose + Dextrin (R01791, EC 3.2.1.10, 3.2.1.3). Catalysed by glucoamylase: B2K_09410; oligo-1,6-glucosidase: B2K_12290, B2K_24470, B2K_35020.
* alpha-D-Glucose 6-phosphate <=> alpha-D-Glucose. Protein N(pi)-phospho-L-histidine + D-Glucose <=> Protein histidine + alpha-D-Glucose 6-phosphate (R02738, EC 2.7.1.199). Catalysed by sugar PTS system EIIA component: B2K_31780; glucose PTS system EIICBA or EIICB component: B2K_01170, B2K_27390.
* CTP <=> CMP. CTP + H2O <=> CMP + Diphosphate (R00515, EC 3.6.1.-). Catalysed by nucleoside triphosphate pyrophosphatase: B2K_30795.
* CMP <=> Cytidine. CMP + H2O <=> Cytidine + Orthophosphate (R00511, EC 3.1.3.5). Catalysed by 5'-nucleotidase: B2K_07505; 2',3'-cyclic-nucleotide 2'-phosphodiesterase / 3'-nucleotidase / 5'-nucleotidase: B2K_30200; 5'-nucleotidase / UDP-sugar diphosphatase: B2K_34995.
* Cytidine <=> Uridine. Cytidine + H2O <=> Uridine + Ammonia (R01878, EC 3.5.4.5). Catalysed by cytidine deaminase: B2K_24350, B2K_28320.
* Uracil <=> Cytosine. Cytosine + H2O <=> Uracil + Ammonia (R00974, EC 3.5.4.1). Catalysed by cytosine/creatinine deaminase: B2K_17850, B2K_17870.
* Cytidine <=> Cytosine. Cytidine + Orthophosphate <=> Cytosine + alpha-D-Ribose 1-phosphate (R02296, EC 2.4.2.2). Catalysed by pyrimidine-nucleoside phosphorylase: deoA; purine/pyrimidine-nucleoside phosphorylase: B2K_02990.
* CMP <=> Cytidine. ATP + Cytidine <=> ADP + CMP (R00513, EC 2.7.1.48). Catalysed by uridine kinase: B2K_11190, B2K_17205.
* CMP <=> Cytidine. UTP + Cytidine <=> UDP + CMP (R00516). Catalysed by uridine kinase: B2K_11190, B2K_17205.
* CMP <=> Cytidine. GTP + Cytidine <=> GDP + CMP (R00517, EC 2.7.1.48). Catalysed by uridine kinase: B2K_11190, B2K_17205.
* CMP <=> Cytidine. dATP + Cytidine <=> dADP + CMP (R01548). Catalysed by uridine kinase: B2K_11190, B2K_17205.
* CMP <=> Cytidine. dGTP + Cytidine <=> dGDP + CMP (R02091). Catalysed by uridine kinase: B2K_11190, B2K_17205.
* CMP <=> Cytidine. dCTP + Cytidine <=> dCDP + CMP (R02371). Catalysed by uridine kinase: B2K_11190, B2K_17205.
* CMP <=> Cytidine. dUTP + Cytidine <=> dUDP + CMP (R02372). Catalysed by uridine kinase: B2K_11190, B2K_17205.
* CDP <=> CMP. ATP + CMP <=> ADP + CDP (R00512, EC 2.7.4.25). Catalysed by CMP/dCMP kinase: B2K_15225.
* dUDP <=> dUMP. ATP + dUMP <=> ADP + dUDP (R02098, EC 2.7.4.9). Catalysed by dTMP kinase: B2K_36140.
* dUMP <=> dCMP. dCMP + H2O <=> dUMP + Ammonia (R01663, EC 3.5.4.12). Catalysed by dCMP deaminase: B2K_28595.
* D-Lysine <=> 6-Amino-2-oxohexanoate. D-Lysine + 2-Oxo acid <=> 6-Amino-2-oxohexanoate + D-Amino acid (R02851, EC 2.6.1.21). Catalysed by D-alanine transaminase: B2K_10090.
* L-Serine <=> D-Serine (R00589, EC 5.1.1.10). Catalysed by amino-acid racemase: B2K_14035.
* L-Serine <=> Dehydroalanine. L-Serine <=> Dehydroalanine + H2O (R00590, EC 4.3.1.17). Catalysed by L-serine dehydratase: B2K_23025, B2K_23030.
* L-Serine <=> 5,10-Methylenetetrahydromethanopterin. L-Serine + 5,6,7,8-Tetrahydromethanopterin <=> 5,10-Methylenetetrahydromethanopterin + Glycine + H2O (R09099, EC 2.1.2.1). Catalysed by glycine hydroxymethyltransferase: glyA.
* Chitin <=> N-Acetyl-D-glucosamine. Chitin + H2O <=> N-Acetyl-D-glucosamine + Chitin (R01206, EC 3.2.1.14). Catalysed by chitinase: B2K_04515, B2K_25210, B2K_38280.
* Chitin <=> Chitobiose. Chitin + H2O <=> Chitobiose + Chitin (R02334, EC 3.2.1.14). Catalysed by chitinase: B2K_04515, B2K_25210, B2K_38280.
* Chitobiose <=> N-Acetyl-D-glucosamine. Chitobiose + H2O <=> 2 N-Acetyl-D-glucosamine (R00022, EC 3.2.1.52). Catalysed by beta-N-acetylhexosaminidase: B2K_01565, B2K_12155, B2K_31730; hexosaminidase: B2K_17770.
* Uroporphyrinogen I <=> Coproporphyrinogen I. Uroporphyrinogen I <=> Coproporphyrinogen I + 4 CO2 (R04972, EC 4.1.1.37). Catalysed by uroporphyrinogen decarboxylase: hemE.
* Heme <=> Heme O. Heme + H2O + trans,trans-Farnesyl diphosphate <=> Heme O + Diphosphate (R07411, EC 2.5.1.141). Catalysed by heme o synthase: B2K_05580, B2K_12070.
* Heme O <=> Heme A. Heme O + H2O + 2 Acceptor <=> Heme A + 2 Reduced acceptor (R07412, EC 1.17.99.9). Catalysed by heme a synthase: B2K_38595.
* Hydroxyproline <=> L-1-Pyrroline-3-hydroxy-5-carboxylate. Hydroxyproline + NAD+ <=> L-1-Pyrroline-3-hydroxy-5-carboxylate + NADH + H+ (R03291, EC 1.5.1.2). Catalysed by pyrroline-5-carboxylate reductase: B2K_27865.
* Hydroxyproline <=> L-1-Pyrroline-3-hydroxy-5-carboxylate. Hydroxyproline + NADP+ <=> L-1-Pyrroline-3-hydroxy-5-carboxylate + NADPH + H+ (R03293, EC 1.5.1.2). Catalysed by pyrroline-5-carboxylate reductase: B2K_27865.
* alpha-D-Ribose 1-phosphate <=> D-Ribose 5-phosphate (R01057, EC 5.4.2.2, 5.4.2.7). Catalysed by phosphoglucomutase: B2K_00385; phosphopentomutase: B2K_24340.
* UMP <=> UTP. UTP + H2O <=> UMP + Diphosphate (R00662, EC 3.6.1.-). Catalysed by nucleoside triphosphate pyrophosphatase: B2K_30795.
* UMP <=> Uridine. UMP + H2O <=> Uridine + Orthophosphate (R00963, EC 3.1.3.5). Catalysed by 5'-nucleotidase: B2K_07505; 2',3'-cyclic-nucleotide 2'-phosphodiesterase / 3'-nucleotidase / 5'-nucleotidase: B2K_30200; 5'-nucleotidase / UDP-sugar diphosphatase: B2K_34995.
* UMP <=> Uracil. UMP + Diphosphate <=> Uracil + 5-Phospho-alpha-D-ribose 1-diphosphate (R00966, EC 2.4.2.9). Catalysed by uracil phosphoribosyltransferase: upp (B2K_00195); pyrimidine operon attenuation protein / uracil phosphoribosyltransferase: B2K_27935.
* UMP <=> Uridine. UTP + Uridine <=> UDP + UMP (R00967). Catalysed by uridine kinase: B2K_11190, B2K_17205.
* UMP <=> Uridine. GTP + Uridine <=> GDP + UMP (R00968, EC 2.7.1.48). Catalysed by uridine kinase: B2K_11190, B2K_17205.
* UMP <=> Uridine. ITP + Uridine <=> IDP + UMP (R00970). Catalysed by uridine kinase: B2K_11190, B2K_17205.
* UMP <=> Uridine. dGTP + Uridine <=> dGDP + UMP (R01880). Catalysed by uridine kinase: B2K_11190, B2K_17205.
* UMP <=> Uridine. dTTP + Uridine <=> dTDP + UMP (R02097). Catalysed by uridine kinase: B2K_11190, B2K_17205.
* UMP <=> Uridine. dCTP + Uridine <=> dCDP + UMP (R02327). Catalysed by uridine kinase: B2K_11190, B2K_17205.
* UMP <=> Uridine. dUTP + Uridine <=> dUDP + UMP (R02332). Catalysed by uridine kinase: B2K_11190, B2K_17205.
* Riboflavin <=> FMN. FMN + H2O <=> Riboflavin + Orthophosphate (R00548, EC 3.1.3.102). Catalysed by FMN hydrolase / 5-amino-6-(5-phospho-D-ribitylamino)uracil phosphatase: B2K_11185.
* Thiamin diphosphate <=> Thiamin monophosphate. Thiamin diphosphate + H2O <=> Thiamin monophosphate + Orthophosphate (R00615, EC 3.6.1.-). Catalysed by ribosome biogenesis GTPase / thiamine phosphate phosphatase: B2K_27105, B2K_36780.
* Thiamin diphosphate <=> Thiamin triphosphate. Thiamin diphosphate + ADP <=> Thiamin triphosphate + AMP (R11319, EC 2.7.4.3). Catalysed by adenylate kinase: B2K_35555.
* Inositol 1-phosphate <=> myo-Inositol. Inositol 1-phosphate + H2O <=> myo-Inositol + Orthophosphate (R01185, EC 3.1.3.25). Catalysed by myo-inositol-1(or 4)-monophosphatase: B2K_02530, B2K_11335, B2K_14545.
* myo-Inositol <=> 2,4,6/3,5-Pentahydroxycyclohexanone. myo-Inositol + NAD+ <=> 2,4,6/3,5-Pentahydroxycyclohexanone + NADH + H+ (R01183, EC 1.1.1.18). Catalysed by myo-inositol 2-dehydrogenase / D-chiro-inositol 1-dehydrogenase: B2K_29175.
* 2,4,6/3,5-Pentahydroxycyclohexanone <=> 3D-3,5/4-Trihydroxycyclohexane-1,2-dione. 2,4,6/3,5-Pentahydroxycyclohexanone <=> 3D-3,5/4-Trihydroxycyclohexane-1,2-dione + H2O (R02782, EC 4.2.1.44). Catalysed by inosose dehydratase: B2K_29195.
* 3D-3,5/4-Trihydroxycyclohexane-1,2-dione <=> 5-Deoxy-D-glucuronate. 3D-3,5/4-Trihydroxycyclohexane-1,2-dione + H2O <=> 5-Deoxy-D-glucuronate (R08603, EC 3.7.1.22). Catalysed by 3D-(3,5/4)-trihydroxycyclohexane-1,2-dione acylhydrolase (decyclizing): B2K_29200.
* 5-Deoxy-D-glucuronate <=> 2-Deoxy-5-keto-D-gluconic acid (R08503, EC 5.3.1.30). Catalysed by 5-deoxy-glucuronate isomerase: B2K_11305.
* D-Tagaturonate <=> D-Fructuronate (R11624, EC 5.1.2.7). Catalysed by tagaturonate epimerase: B2K_14420.
* Phosphatidyl-myo-inositol monomannoside <=> Triacylated phosphatidyl-myo-inositol monomannoside. Acyl-CoA + Phosphatidyl-myo-inositol monomannoside <=> CoA + Triacylated phosphatidyl-myo-inositol monomannoside (R12039, EC 2.3.1.265). Catalysed by phosphatidylinositol dimannoside acyltransferase: B2K_16020.
* Phosphatidyl-myo-inositol dimannoside <=> Triacylated phosphatidyl-myo-inositol dimannoside. Acyl-CoA + Phosphatidyl-myo-inositol dimannoside <=> CoA + Triacylated phosphatidyl-myo-inositol dimannoside (R12042, EC 2.3.1.265). Catalysed by phosphatidylinositol dimannoside acyltransferase: B2K_16020.
* Links Menaquinol and Menaquinone. 2 Menaquinol + Oxygen + n H+ <=> 2 Menaquinone + 2 H2O + n H+ (R09492, EC 7.1.1.5). Catalysed by cytochrome aa3-600 menaquinol oxidase subunit I: B2K_34045.
* Menaquinone <=> Menaquinol. Menaquinone + H+ + NADH <=> Menaquinol + NAD+ (R02964, EC 1.6.5.2). Catalysed by NAD(P)H dehydrogenase (quinone): B2K_12125, B2K_19710, B2K_22075; NAD(P)H dehydrogenase (quinone): B2K_17860; NAD(P)H dehydrogenase (quinone): B2K_18060, B2K_18525.
* 2-Polyprenyl-6-methoxy-1,4-benzoquinone <=> 2-Polyprenyl-3-methyl-6-methoxy-1,4-benzoquinone. 2-Polyprenyl-6-methoxy-1,4-benzoquinone + S-Adenosyl-L-methionine <=> 2-Polyprenyl-3-methyl-6-methoxy-1,4-benzoquinone + S-Adenosyl-L-homocysteine (R08774). Catalysed by demethylmenaquinone methyltransferase / 2-methoxy-6-polyprenyl-1,4-benzoquinol methylase: B2K_15330.
* Links Ubiquinol and Ubiquinone. 2 Ubiquinol + Oxygen + 4 H+ <=> 2 Ubiquinone + 2 H2O + 4 H+ (R11325, EC 7.1.1.7). Catalysed by cytochrome bd ubiquinol oxidase subunit I: B2K_03040; cytochrome bd ubiquinol oxidase subunit II: B2K_03035.
* Links Ubiquinol and Ubiquinone. 2 Ubiquinol + Oxygen + 8 H+ <=> 2 Ubiquinone + 2 H2O + 8 H+ (R11335, EC 7.1.1.3). Catalysed by cytochrome o ubiquinol oxidase subunit II: B2K_34050.
* meso-2,6-Diaminoheptanedioate <=> UDP-N-acetylmuramoyl-L-alanyl-gamma-D-glutamyl-meso-2,6-diaminopimelate. ATP + UDP-N-acetylmuramoyl-L-alanyl-D-glutamate + meso-2,6-Diaminoheptanedioate <=> ADP + Orthophosphate + UDP-N-acetylmuramoyl-L-alanyl-gamma-D-glutamyl-meso-2,6-diaminopimelate (R02788, EC 6.3.2.13). Catalysed by UDP-N-acetylmuramoyl-L-alanyl-D-glutamate--2,6-diaminopimelate ligase: B2K_28080.
* UDP-N-acetylmuramoyl-L-alanyl-gamma-D-glutamyl-meso-2,6-diaminopimelate <=> UDP-N-acetylmuramoyl-L-alanyl-D-glutamyl-6-carboxy-L-lysyl-D-alanyl-D-alanine. ATP + UDP-N-acetylmuramoyl-L-alanyl-gamma-D-glutamyl-meso-2,6-diaminopimelate + D-Alanyl-D-alanine <=> ADP + Orthophosphate + UDP-N-acetylmuramoyl-L-alanyl-D-glutamyl-6-carboxy-L-lysyl-D-alanyl-D-alanine (R04617, EC 6.3.2.10). Catalysed by UDP-N-acetylmuramoyl-tripeptide--D-alanyl-D-alanine ligase: B2K_28075.
* UDP-N-acetylmuramoyl-L-alanyl-D-glutamyl-6-carboxy-L-lysyl-D-alanyl-D-alanine <=> Undecaprenyl-diphospho-N-acetylmuramoyl-L-alanyl-D-glutamyl-meso-2,6-diaminopimeloyl-D-alanyl-D-alanine. UDP-N-acetylmuramoyl-L-alanyl-D-glutamyl-6-carboxy-L-lysyl-D-alanyl-D-alanine + di-trans,poly-cis-Undecaprenyl phosphate <=> UMP + Undecaprenyl-diphospho-N-acetylmuramoyl-L-alanyl-D-glutamyl-meso-2,6-diaminopimeloyl-D-alanyl-D-alanine (R05630, EC 2.7.8.13). Catalysed by phospho-N-acetylmuramoyl-pentapeptide-transferase: B2K_28070.
* Undecaprenyl-diphospho-N-acetylmuramoyl-L-alanyl-D-glutamyl-meso-2,6-diaminopimeloyl-D-alanyl-D-alanine <=> Undecaprenyl-diphospho-N-acetylmuramoyl-(N-acetylglucosamine)-L-alanyl-D-glutamyl-meso-2,6-diaminopimeloyl-D-alanyl-D-alanine. Undecaprenyl-diphospho-N-acetylmuramoyl-L-alanyl-D-glutamyl-meso-2,6-diaminopimeloyl-D-alanyl-D-alanine + UDP-N-acetyl-alpha-D-glucosamine <=> Undecaprenyl-diphospho-N-acetylmuramoyl-(N-acetylglucosamine)-L-alanyl-D-glutamyl-meso-2,6-diaminopimeloyl-D-alanyl-D-alanine + UDP (R05032, EC 2.4.1.227). Catalysed by UDP-N-acetylglucosamine--N-acetylmuramyl-(pentapeptide) pyrophosphoryl-undecaprenol N-acetylglucosamine transferase: B2K_28055.
* Sucrose <=> D-Glucose + D-Fructose. Sucrose + H2O <=> D-Fructose + D-Glucose (R00801, EC 3.2.1.10, 3.2.1.20, 3.2.1.26). Catalysed by oligo-1,6-glucosidase: B2K_12290, B2K_24470, B2K_35020; alpha-glucosidase: B2K_12865, B2K_17220; beta-fructofuranosidase: B2K_05090, B2K_11470.
* Cellulose <=> Cellobiose. Cellulose + H2O <=> Cellulose + Cellobiose (R02886, EC 3.2.1.91). Catalysed by cellulose 1,4-beta-cellobiosidase: B2K_29395.
* Cellobiose <=> D-Glucose. Cellobiose + H2O <=> 2 D-Glucose (R00306, EC 3.2.1.21). Catalysed by beta-glucosidase: B2K_06930, B2K_08650, B2K_08665, B2K_10975, B2K_19070, B2K_39940; beta-glucosidase: B2K_05365, B2K_18385.
* Cellulose <=> Cellodextrin. Cellulose + H2O <=> Cellulose + Cellodextrin (R11307, EC 3.2.1.4). Catalysed by endoglucanase: B2K_09070, B2K_11120, B2K_19055, B2K_19065, B2K_21030, B2K_29390.
* Cellodextrin <=> Cellobiose. Cellodextrin + (n-2) H2O <=> (n-2) D-Glucose + Cellobiose (R02887, EC 3.2.1.21). Catalysed by beta-glucosidase: B2K_06930, B2K_08650, B2K_08665, B2K_10975, B2K_19070, B2K_39940; beta-glucosidase: B2K_05365, B2K_18385.
* Cellodextrin <=> Cellobiose (R11308, EC 3.2.1.4, 3.2.1.91). Catalysed by endoglucanase: B2K_09070, B2K_11120, B2K_19055, B2K_19065, B2K_21030, B2K_29390; cellulose 1,4-beta-cellobiosidase: B2K_29395.
* beta-D-Glucoside <=> D-Glucose. beta-D-Glucoside + H2O <=> D-Glucose + ROH (R03527, EC 3.2.1.21). Catalysed by beta-glucosidase: B2K_06930, B2K_08650, B2K_08665, B2K_10975, B2K_19070, B2K_39940; beta-glucosidase: B2K_05365, B2K_18385.
* D-Glucuronolactone <=> D-Glucarate. D-Glucuronolactone + NAD+ + 2 H2O <=> D-Glucarate + NADH + H+ (R02957, EC 1.2.1.3). Catalysed by aldehyde dehydrogenase (NAD+): B2K_06680, B2K_14470.
* 2,5-Dioxopentanoate <=> 2-Oxoglutarate. 2,5-Dioxopentanoate + NAD+ + H2O <=> 2-Oxoglutarate + NADH + H+ (R11768, EC 1.2.1.-). Catalysed by alpha-ketoglutaric semialdehyde dehydrogenase: B2K_12090, B2K_30060.
* L-Xylulose <=> L-Xylulose 1-phosphate. ATP + L-Xylulose <=> ADP + L-Xylulose 1-phosphate (R01902, EC 2.7.1.5). Catalysed by rhamnulokinase: B2K_29505.
* L-Arabinose <=> L-Ribulose (R01761, EC 5.3.1.4). Catalysed by L-arabinose isomerase: B2K_14070.
* O-Succinyl-L-homoserine <=> 2-Oxobutanoate. O-Succinyl-L-homoserine + H2O <=> 2-Oxobutanoate + Succinate + Ammonia (R00999, EC 2.5.1.48). Catalysed by cystathionine gamma-synthase: B2K_32295.
* O-Succinyl-L-homoserine <=> L-Homocysteine. O-Succinyl-L-homoserine + Hydrogen sulfide <=> L-Homocysteine + Succinate (R01288, EC 2.5.1.48). Catalysed by cystathionine gamma-synthase: B2K_32295.
* Adenosyl cobyrinate hexaamide <=> Adenosyl cobinamide. Adenosyl cobyrinate hexaamide + (R)-1-Aminopropan-2-ol <=> Adenosyl cobinamide + H2O (R05226, EC 3.5.1.90). Catalysed by adenosylcobinamide hydrolase: B2K_10005.
* Indole-3-acetaldehyde <=> Indole-3-acetate. Indole-3-acetaldehyde + NAD+ + H2O <=> Indole-3-acetate + NADH + H+ (R02678, EC 1.2.1.3). Catalysed by aldehyde dehydrogenase (NAD+): B2K_06680, B2K_14470.
* (Indol-3-yl)acetamide <=> Indole-3-acetate. (Indol-3-yl)acetamide + H2O <=> Indole-3-acetate + Ammonia (R03096, EC 3.5.1.4). Catalysed by amidase: B2K_12500, B2K_18680, B2K_34005.
* Formylanthranilate <=> Anthranilate. Formylanthranilate + H2O <=> Formate + Anthranilate (R00988, EC 3.5.1.9). Catalysed by arylformamidase: B2K_04875.
* 3-Hydroxyanthranilate <=> Cinnavalininate. 2 3-Hydroxyanthranilate + 4 Oxygen <=> Cinnavalininate + 2 Superoxide + 2 Hydrogen peroxide + 2 H+ (R02670, EC 1.11.1.6). Catalysed by catalase: B2K_31085, B2K_34270, B2K_37345.
* Nicotinate D-ribonucleotide <=> Nicotinate. Nicotinate D-ribonucleotide + Diphosphate + ADP + Orthophosphate <=> Nicotinate + 5-Phospho-alpha-D-ribose 1-diphosphate + ATP + H2O + H+ (R01724, EC 6.3.4.21). Catalysed by nicotinate phosphoribosyltransferase: B2K_26020.
* Nicotinate D-ribonucleotide <=> Nicotinate D-ribonucleoside. Nicotinate D-ribonucleotide + H2O <=> Nicotinate D-ribonucleoside + Orthophosphate (R03346, EC 3.1.3.5). Catalysed by 5'-nucleotidase: B2K_07505; 2',3'-cyclic-nucleotide 2'-phosphodiesterase / 3'-nucleotidase / 5'-nucleotidase: B2K_30200; 5'-nucleotidase / UDP-sugar diphosphatase: B2K_34995.
* Nicotinate D-ribonucleoside <=> Nicotinate. Nicotinate D-ribonucleoside + Orthophosphate <=> Nicotinate + alpha-D-Ribose 1-phosphate + H+ (R02295, EC 2.4.2.1). Catalysed by purine-nucleoside phosphorylase: B2K_14975, B2K_14980; purine-nucleoside phosphorylase: deoD.
* NAD+ <=> NADP+. ATP + NAD+ <=> ADP + NADP+ (R00104, EC 2.7.1.23). Catalysed by NAD+ kinase: ppnK (B2K_05205).
* NAD+ <=> Nicotinamide. NAD+ + Histone N6-acetyl-L-lysine + H2O <=> Nicotinamide + Histone-L-lysine + O-Acetyl-ADP-ribose + H+ (R10633, EC 2.3.1.286). Catalysed by NAD-dependent protein deacetylase/lipoamidase: B2K_33675, B2K_34255.
* NAD+ <=> Nicotinamide. NAD+ + Protein N6-acetyl-L-lysine + H2O <=> Nicotinamide + Protein lysine + O-Acetyl-ADP-ribose + H+ (R10634, EC 2.3.1.286). Catalysed by NAD-dependent protein deacetylase/lipoamidase: B2K_33675, B2K_34255.
* dGDP <=> dGTP. dGTP + Pyruvate <=> dGDP + Phosphoenolpyruvate (R01858, EC 2.7.1.40). Catalysed by pyruvate kinase: B2K_02145, B2K_08125.
* dGDP <=> dGMP. ATP + dGMP <=> ADP + dGDP (R02090, EC 2.7.4.8). Catalysed by guanylate kinase: B2K_02200, B2K_27155.
* dCDP <=> dCMP. ATP + dCMP <=> ADP + dCDP (R01665, EC 2.7.4.25). Catalysed by CMP/dCMP kinase: B2K_15225.
* 4-Methyl-2-oxopentanoate <=> L-Leucine. L-Leucine + H2O + NAD+ <=> 4-Methyl-2-oxopentanoate + Ammonia + NADH + H+ (R01088, EC 1.4.1.9). Catalysed by leucine dehydrogenase: B2K_25965.
* Links Enzyme N6-(lipoyl)lysine + 4-Methyl-2-oxopentanoate and [Dihydrolipoyllysine-residue (2-methylpropanoyl)transferase] S-(3-methylbutanoyl)dihydrolipoyllysine. 4-Methyl-2-oxopentanoate + Enzyme N6-(lipoyl)lysine <=> [Dihydrolipoyllysine-residue (2-methylpropanoyl)transferase] S-(3-methylbutanoyl)dihydrolipoyllysine + CO2 (R01702, EC 1.2.4.4). Catalysed by 2-oxoisovalerate dehydrogenase E1 component subunit alpha: B2K_14915; 2-oxoisovalerate dehydrogenase E1 component subunit beta: B2K_14920.
* 1,4-beta-D-Mannan <=> D-Mannose. 1,4-beta-D-Mannan + (n-1) H2O <=> n D-Mannose (R01332, EC 3.2.1.78). Catalysed by mannan endo-1,4-beta-mannosidase: B2K_08365, B2K_12170, B2K_19295, B2K_21035, B2K_21240; mannan endo-1,4-beta-mannosidase: B2K_25460.
* L-Alanine <=> Pyruvate. L-Alanine + NAD+ + H2O <=> Pyruvate + Ammonia + NADH + H+ (R00396, EC 1.4.1.1). Catalysed by alanine dehydrogenase: B2K_14960, B2K_18080.
* L-Alanine <=> D-Alanine (R00401, EC 5.1.1.1). Catalysed by alanine racemase: B2K_02900, B2K_18075.
* 2,3-Dihydroxytoluene <=> 2-Hydroxy-6-keto-2,4-heptadienoate. 2,3-Dihydroxytoluene + Oxygen <=> 2-Hydroxy-6-keto-2,4-heptadienoate (R04089, EC 1.13.11.2). Catalysed by catechol 2,3-dioxygenase: B2K_34140.
* 4-Guanidinobutanamide <=> 4-Guanidinobutanoate. 4-Guanidinobutanamide + H2O <=> 4-Guanidinobutanoate + Ammonia (R03180, EC 3.5.1.4). Catalysed by amidase: B2K_12500, B2K_18680, B2K_34005.
* L-Arginine <=> D-Arginine (R00567, EC 5.1.1.10). Catalysed by amino-acid racemase: B2K_14035.
* D-Arginine <=> 5-Guanidino-2-oxopentanoate. D-Arginine + 2-Oxo acid <=> 5-Guanidino-2-oxopentanoate + D-Amino acid (R02924, EC 2.6.1.21). Catalysed by D-alanine transaminase: B2K_10090.
* Indole <=> L-Tryptophan. L-Serine + Indole <=> L-Tryptophan + H2O (R00674, EC 4.2.1.20). Catalysed by tryptophan synthase alpha chain: trpA; tryptophan synthase beta chain: B2K_15400.
* D-Glucono-1,5-lactone <=> beta-D-Glucose. beta-D-Glucose + NAD+ <=> D-Glucono-1,5-lactone + NADH + H+ (R01520, EC 1.1.1.47). Catalysed by glucose 1-dehydrogenase: B2K_13305.
* D-Glucono-1,5-lactone <=> beta-D-Glucose. beta-D-Glucose + NADP+ <=> D-Glucono-1,5-lactone + NADPH + H+ (R01521, EC 1.1.1.47). Catalysed by glucose 1-dehydrogenase: B2K_13305.
* D-Gluconic acid <=> 6-Phospho-D-gluconate. ATP + D-Gluconic acid <=> ADP + 6-Phospho-D-gluconate (R01737, EC 2.7.1.12). Catalysed by gluconokinase: B2K_03670, B2K_27465.
* 2-Dehydro-3-deoxy-D-gluconate <=> (4S)-4,6-Dihydroxy-2,5-dioxohexanoate. 2-Dehydro-3-deoxy-D-gluconate + NAD+ <=> (4S)-4,6-Dihydroxy-2,5-dioxohexanoate + NADH + H+ (R01542, EC 1.1.1.127). Catalysed by 2-dehydro-3-deoxy-D-gluconate 5-dehydrogenase: B2K_02560, B2K_19560.
* O-Phospho-L-serine <=> L-Cysteine. O-Phospho-L-serine + Hydrogen sulfide <=> L-Cysteine + Orthophosphate (R07274, EC 2.5.1.47). Catalysed by cysteine synthase: B2K_25660, B2K_32460, B2K_35885.
* Thiamine <=> 5-(2-Hydroxyethyl)-4-methylthiazole + 4-Amino-5-hydroxymethyl-2-methylpyrimidine. Thiamine + H2O <=> 4-Amino-5-hydroxymethyl-2-methylpyrimidine + 5-(2-Hydroxyethyl)-4-methylthiazole + H+ (R02133, EC 3.5.99.2). Catalysed by thiaminase (transcriptional activator TenA): B2K_29445, B2K_31325.
* N-Formyl-4-amino-5-aminomethyl-2-methylpyrimidine <=> 4-Amino-5-aminomethyl-2-methylpyrimidine. N-Formyl-4-amino-5-aminomethyl-2-methylpyrimidine + H2O <=> 4-Amino-5-aminomethyl-2-methylpyrimidine + Formate (R11313, EC 3.5.1.-). Catalysed by formylaminopyrimidine deformylase: B2K_29450.
* 4-Amino-5-aminomethyl-2-methylpyrimidine <=> 4-Amino-5-hydroxymethyl-2-methylpyrimidine. 4-Amino-5-aminomethyl-2-methylpyrimidine + H2O <=> 4-Amino-5-hydroxymethyl-2-methylpyrimidine + Ammonia (R09993, EC 3.5.99.2). Catalysed by thiaminase (transcriptional activator TenA): B2K_29445, B2K_31325.
